Drug metabolism - other enzymes in Gardnerella vaginalis JCP8151A
Subsystem of 1261067.4 (emmamglass/bacterialvaginosis_interactions), a genome-scale metabolic model of Gardnerella vaginalis JCP8151A. It holds 6 reactions and 5 genes.
The model file names no subsystems; reactions are grouped by the subsystem or pathway that their identifiers have in BiGG, VMH, KEGG or MetaCyc, so a group may be only a fragment of its pathway.
The model names genes by KEGG entries, such as gvg:HMPREF0421_20441. These are probably homologs, not this organism's own genes.

1. 6-Methylthiopurine 5'-Monophosphate Ribonucleotide:Diphosphate Phospho-D-Ribosyltransferase (rxn11766_c), EC 2.4.2.8
   PRPP + 6-Methylmercaptopurine ⇌ 6-Methylthioinosine-5'-monophosphate + PPi + H+  (cytosol)
   Genes: gvg:HMPREF0421_20441

2. 6-Thioinosine 5'-Monophosphate:Diphosphate Phospho-D-Ribosyltransferase (rxn11765_c), EC 2.4.2.8
   Mercaptopurine + PRPP ⇌ 6-Thioinosine 5'-monophosphate + PPi + H+  (cytosol)
   Genes: gvg:HMPREF0421_20441

3. 6-thioinosine 5'-monophosphate:NAD+ oxidoreductase (rxn11768_c), EC 1.1.1.205
   H2O + NAD + 6-Thioinosine 5'-monophosphate ⇌ 6-Thioxanthine 5'-monophosphate + NADH + H+  (cytosol)
   Genes: gvg:HMPREF0421_20943 or gvh:HMPREF9231_0768

4. 6-Thioxanthine 5'-Monophosphate:L-Glutamine Amido-Ligase (Amp-Forming) (rxn11772_c), EC 6.3.5.2
   H2O + ATP + L-Glutamine + 6-Thioxanthine 5'-monophosphate ⇌ 6-Thioguanosine monophosphate + PPi + AMP + L-Glutamate + 3 H+  (cytosol)
   Genes: gvh:HMPREF9231_0973

5. 6-Thioguanosine Monophosphate:Diphosphate Phospho-D-Ribosyltransferase (rxn11773_c), EC 2.4.2.8
   Thioguanine + PRPP ⇌ 6-Thioguanosine monophosphate + PPi + H+  (cytosol)
   Genes: gvg:HMPREF0421_20441

6. 5-fluorouridine:phosphate alpha-D-ribosyltransferase (rxn11757_c), EC 2.4.2.3
   5-FU + Ribose 1-phosphate → 5-Fluorouridine + Phosphate  (cytosol)
   Genes: psyt:DSAG12_03462